A KEGG organism pathway
Organism: Stutzerimonas stutzeri DSM 10701 (Prokaryotes > Bacteria > other Gammaproteobacteria > Stutzerimonas)
Projected from a reference pathway through KEGG orthologs, so not all of it need apply to this organism.

Reactions:
* L-Tyrosine => L-Tyrosyl-tRNA(Tyr). ATP + L-Tyrosine + tRNA(Tyr) <=> AMP + Diphosphate + L-Tyrosyl-tRNA(Tyr) (R02918, EC 6.1.1.1). Catalysed by tyrosyl-tRNA synthetase: PSJM300_03045.
* L-Alanine => L-Alanyl-tRNA. ATP + L-Alanine + tRNA(Ala) <=> AMP + Diphosphate + L-Alanyl-tRNA (R03038, EC 6.1.1.7). Catalysed by alanyl-tRNA synthetase: alaS (PSJM300_06270).
* L-Arginine => L-Arginyl-tRNA(Arg). ATP + L-Arginine + tRNA(Arg) <=> AMP + Diphosphate + L-Arginyl-tRNA(Arg) (R03646, EC 6.1.1.19). Catalysed by arginyl-tRNA synthetase: argS (PSJM300_02675).
* L-Asparaginyl-tRNA(Asn) => L-Aspartyl-tRNA(Asn). L-Asparaginyl-tRNA(Asn) + L-Glutamate + Orthophosphate + ADP <=> L-Aspartyl-tRNA(Asn) + L-Glutamine + ATP + H2O (R04212, EC 6.3.5.6). Catalysed by aspartyl-tRNA(Asn)/glutamyl-tRNA(Gln) amidotransferase subunit A: gatA (PSJM300_03720); aspartyl-tRNA(Asn)/glutamyl-tRNA(Gln) amidotransferase subunit B: gatB (PSJM300_03715); aspartyl-tRNA(Asn)/glutamyl-tRNA(Gln) amidotransferase subunit C: gatC (PSJM300_03725).
* L-Cysteine => L-Cysteinyl-tRNA(Cys). ATP + L-Cysteine + tRNA(Cys) <=> AMP + Diphosphate + L-Cysteinyl-tRNA(Cys) (R03650, EC 6.1.1.16). Catalysed by cysteinyl-tRNA synthetase: cysS (PSJM300_10925).
* L-Glutamine => Glutaminyl-tRNA. ATP + L-Glutamine + tRNA(Gln) <=> AMP + Diphosphate + Glutaminyl-tRNA (R03652, EC 6.1.1.18). Catalysed by glutaminyl-tRNA synthetase: PSJM300_10930.
* Glutaminyl-tRNA => L-Glutamyl-tRNA(Gln). Glutaminyl-tRNA + L-Glutamate + Orthophosphate + ADP <=> L-Glutamyl-tRNA(Gln) + L-Glutamine + ATP + H2O (R03905, EC 6.3.5.7). Catalysed by aspartyl-tRNA(Asn)/glutamyl-tRNA(Gln) amidotransferase subunit A: gatA; aspartyl-tRNA(Asn)/glutamyl-tRNA(Gln) amidotransferase subunit B: gatB; aspartyl-tRNA(Asn)/glutamyl-tRNA(Gln) amidotransferase subunit C: gatC.
* Glycine => Glycyl-tRNA(Gly). ATP + Glycine + tRNA(Gly) <=> AMP + Diphosphate + Glycyl-tRNA(Gly) (R03654, EC 6.1.1.14). Catalysed by glycyl-tRNA synthetase alpha chain: glyQ (PSJM300_00155); glycyl-tRNA synthetase beta chain: glyS (PSJM300_00150).
* L-Histidine => L-Histidyl-tRNA(His). ATP + L-Histidine + tRNA(His) <=> AMP + Diphosphate + L-Histidyl-tRNA(His) (R03655, EC 6.1.1.21). Catalysed by histidyl-tRNA synthetase: hisS (PSJM300_12905).
* L-Isoleucine => L-Isoleucyl-tRNA(Ile). ATP + L-Isoleucine + tRNA(Ile) <=> AMP + Diphosphate + L-Isoleucyl-tRNA(Ile) (R03656, EC 6.1.1.5). Catalysed by isoleucyl-tRNA synthetase: ileS (PSJM300_16475).
* L-Leucine => L-Leucyl-tRNA. ATP + L-Leucine + tRNA(Leu) <=> AMP + Diphosphate + L-Leucyl-tRNA (R03657, EC 6.1.1.4). Catalysed by leucyl-tRNA synthetase: leuS (PSJM300_17140).
* L-Lysine => L-Lysyl-tRNA. ATP + L-Lysine + tRNA(Lys) <=> AMP + Diphosphate + L-Lysyl-tRNA (R03658, EC 6.1.1.6). Catalysed by lysyl-tRNA synthetase, class II: lysS (PSJM300_13125).
* L-Methionine => L-Methionyl-tRNA. ATP + L-Methionine + tRNA(Met) <=> AMP + Diphosphate + L-Methionyl-tRNA (R03659, EC 6.1.1.10). Catalysed by methionyl-tRNA synthetase: metG (PSJM300_04910).
* L-Methionyl-tRNA + 10-Formyltetrahydrofolate <=> Tetrahydrofolate + N-Formylmethionyl-tRNA (R03940, EC 2.1.2.9). Catalysed by methionyl-tRNA formyltransferase: fmt (PSJM300_00210).
* L-Phenylalanine => L-Phenylalanyl-tRNA(Phe). ATP + L-Phenylalanine + tRNA(Phe) <=> AMP + Diphosphate + L-Phenylalanyl-tRNA(Phe) (R03660, EC 6.1.1.20). Catalysed by phenylalanyl-tRNA synthetase alpha chain: pheS (PSJM300_08590); phenylalanyl-tRNA synthetase beta chain: pheT (PSJM300_08595).
* L-Proline => L-Prolyl-tRNA(Pro). ATP + L-Proline + tRNA(Pro) <=> AMP + Diphosphate + L-Prolyl-tRNA(Pro) (R03661, EC 6.1.1.15). Catalysed by prolyl-tRNA synthetase: PSJM300_07270.
* L-Serine => L-Seryl-tRNA(Ser). ATP + L-Serine + tRNA(Ser) <=> AMP + Diphosphate + L-Seryl-tRNA(Ser) (R03662, EC 6.1.1.11). Catalysed by seryl-tRNA synthetase: PSJM300_11820.
* L-Threonine => L-Threonyl-tRNA(Thr). ATP + L-Threonine + tRNA(Thr) <=> AMP + Diphosphate + L-Threonyl-tRNA(Thr) (R03663, EC 6.1.1.3). Catalysed by threonyl-tRNA synthetase: thrS (PSJM300_08570).
* L-Tryptophan => L-Tryptophanyl-tRNA(Trp). ATP + L-Tryptophan + tRNA(Trp) <=> AMP + Diphosphate + L-Tryptophanyl-tRNA(Trp) (R03664, EC 6.1.1.2). Catalysed by tryptophanyl-tRNA synthetase: PSJM300_03430, PSJM300_12180.
* L-Valine => L-Valyl-tRNA(Val). ATP + L-Valine + tRNA(Val) <=> AMP + Diphosphate + L-Valyl-tRNA(Val) (R03665, EC 6.1.1.9). Catalysed by valyl-tRNA synthetase: valS (PSJM300_05685).
* L-Aspartate => L-Aspartyl-tRNA(Asp). tRNA(Asp) + L-Aspartate + ATP <=> L-Aspartyl-tRNA(Asp) + Diphosphate + AMP (R05577, EC 6.1.1.12). Catalysed by aspartyl-tRNA synthetase: aspS (PSJM300_07300).
* L-Glutamate => L-Glutamyl-tRNA(Glu). tRNA(Glu) + L-Glutamate + ATP <=> L-Glutamyl-tRNA(Glu) + Diphosphate + AMP (R05578, EC 6.1.1.17). Catalysed by glutamyl-tRNA synthetase: gltX (PSJM300_07925).
* L-Serine => L-Seryl-tRNA(Sec). ATP + L-Serine + tRNA(Sec) <=> AMP + Diphosphate + L-Seryl-tRNA(Sec) (R08218, EC 6.1.1.11). Catalysed by seryl-tRNA synthetase: PSJM300_11820.
* L-Seryl-tRNA(Sec) => L-Selenocysteinyl-tRNA(Sec). L-Seryl-tRNA(Sec) + Selenophosphoric acid <=> L-Selenocysteinyl-tRNA(Sec) + Orthophosphate (R08219, EC 2.9.1.1). Catalysed by L-seryl-tRNA(Ser) seleniumtransferase: PSJM300_01140.

Other genes on the map:
* PSJM300_t19255: tRNA-Ala [K14218]
* PSJM300_t19265: tRNA-Ala [K14218]
* PSJM300_t19303: tRNA-Ala [K14218]
* PSJM300_t19307: tRNA-Ala [K14218]
* PSJM300_t19331: tRNA-Ala [K14218]
* PSJM300_t19361: tRNA-Ala [K14218]
* PSJM300_t19277: tRNA-Arg [K14219]
* PSJM300_t19279: tRNA-Arg [K14219]
* PSJM300_t19281: tRNA-Arg [K14219]
* PSJM300_t19327: tRNA-Arg [K14219]
* PSJM300_t19351: tRNA-OTHER [K14219]
* PSJM300_t19367: tRNA-Arg [K14219]
* PSJM300_t19257: tRNA-Asn [K14220]
* PSJM300_t19301: tRNA-Asn [K14220]
* PSJM300_t19291: tRNA-Asp [K14221]
* PSJM300_t19299: tRNA-Asp [K14221]
* PSJM300_t19319: tRNA-Cys [K14222]
* PSJM300_t19337: tRNA-Gln [K14223]
* PSJM300_t19339: tRNA-Gln [K14223]
* PSJM300_t19271: tRNA-Glu [K14224]
* PSJM300_t19305: tRNA-Glu [K14224]
* PSJM300_t19309: tRNA-Glu [K14224]
* PSJM300_t19267: tRNA-Gly [K14225]
* PSJM300_t19273: tRNA-Gly [K14225]
* PSJM300_t19321: tRNA-Gly [K14225]
* PSJM300_t19357: tRNA-Gly [K14225]
* PSJM300_t19325: tRNA-His [K14226]
* PSJM300_t19253: tRNA-Ile [K14227]
* PSJM300_t19263: tRNA-Ile [K14227]
* PSJM300_t19333: tRNA-Ile [K14227]
* PSJM300_t19363: tRNA-Ile [K14227]
* PSJM300_t19317: tRNA-Leu [K14228]
* PSJM300_t19323: tRNA-Leu [K14228]
* PSJM300_t19335: tRNA-Leu [K14228]
* PSJM300_t19345: tRNA-Leu [K14228]
* PSJM300_t19347: tRNA-Leu [K14228]
* PSJM300_t19349: tRNA-Leu [K14228]
* PSJM300_t19261: tRNA-Lys [K14229]
* PSJM300_t19293: tRNA-Lys [K14229]
* PSJM300_t19251: tRNA-Met [K14230]
* PSJM300_t19285: tRNA-Met [K14230]
* PSJM300_t19287: tRNA-Met [K14230]
* PSJM300_t19341: tRNA-Met [K14230]
* PSJM300_t19343: tRNA-Met [K14230]
* PSJM300_t19365: tRNA-Phe [K14231]
* PSJM300_t19259: tRNA-Pro [K14232]
* PSJM300_t19311: tRNA-Pro [K14232]
* PSJM300_t19315: tRNA-Pro [K14232]
* PSJM300_t19275: tRNA-Ser [K14233]
* PSJM300_t19283: tRNA-Ser [K14233]
* PSJM300_t19295: tRNA-Ser [K14233]
* PSJM300_t19329: tRNA-Ser [K14233]
* PSJM300_t19247: tRNA-Thr [K14234]
* PSJM300_t19269: tRNA-Thr [K14234]
* PSJM300_t19355: tRNA-Thr [K14234]
* PSJM300_t19353: tRNA-Trp [K14235]
* PSJM300_t19359: tRNA-Tyr [K14236]
* PSJM300_t19289: tRNA-Val [K14237]
* PSJM300_t19297: tRNA-Val [K14237]
* PSJM300_t19313: tRNA-Val [K14237]
* PSJM300_t19249: tRNA-Sec [K14238]

The pathway described above: Aminoacyl-tRNA biosynthesis - Stutzerimonas stutzeri DSM 10701
KEGG pathway psj00970
Class: Genetic Information Processing > Translation
